# Biosynthesis of cofactors - Blastomyces gilchristii
KEGG pathway bgh01240
Organism: Blastomyces gilchristii (Eukaryotes > Fungi > Ascomycetes > Eurotiomycetes)
The steps and any description are KEGG's general ones. This genome's genes are matched to them by orthology.
Class: Pathway map

[Heme biosynthesis, animals and fungi, glycine => heme (module M00868, complete in this genome)]
1) Glycine => 5-Aminolevulinate. Succinyl-CoA + Glycine <=> 5-Aminolevulinate + CoA + CO2 (R00830, EC 2.3.1.37). Catalysed by 5-aminolevulinate synthase: BDBG_03855.
2) 5-Aminolevulinate => Porphobilinogen. 2 5-Aminolevulinate <=> Porphobilinogen + 2 H2O (R00036, EC 4.2.1.24). Catalysed by porphobilinogen synthase: BDBG_09480.
3) Porphobilinogen => Hydroxymethylbilane. 4 Porphobilinogen + H2O <=> Hydroxymethylbilane + 4 Ammonia (R00084, EC 2.5.1.61). Catalysed by hydroxymethylbilane synthase: BDBG_04414.
4) Hydroxymethylbilane => Uroporphyrinogen III. Hydroxymethylbilane <=> Uroporphyrinogen III + H2O (R03165, EC 4.2.1.75). Catalysed by uroporphyrinogen-III synthase: BDBG_00304.
5) Uroporphyrinogen III => Coproporphyrinogen III. Uroporphyrinogen III <=> Coproporphyrinogen III + 4 CO2 (R03197, EC 4.1.1.37). Catalysed by uroporphyrinogen decarboxylase: BDBG_09013.
6) Coproporphyrinogen III => Protoporphyrinogen IX. Coproporphyrinogen III + Oxygen <=> Protoporphyrinogen IX + 2 CO2 + 2 H2O (R03220, EC 1.3.3.3). Catalysed by coproporphyrinogen III oxidase: BDBG_06053.
7) Protoporphyrinogen IX => Protoporphyrin. Protoporphyrinogen IX + 3 Oxygen <=> Protoporphyrin + 3 Hydrogen peroxide (R03222, EC 1.3.3.4). Catalysed by protoporphyrinogen/coproporphyrinogen III oxidase: BDBG_03335.
8) Protoporphyrin => Heme. Protoporphyrin + Fe2+ <=> Heme + 2 H+ (R00310, EC 4.98.1.1). Catalysed by protoporphyrin/coproporphyrin ferrochelatase: BDBG_08445.

[Ubiquinone biosynthesis, eukaryotes, 4-hydroxybenzoate + polyprenyl-PP => ubiquinone (module M00128, complete in this genome)]
1) 4-Hydroxybenzoate + all-trans-Polyprenyl diphosphate => 4-Hydroxy-3-polyprenylbenzoate. all-trans-Polyprenyl diphosphate + 4-Hydroxybenzoate <=> 4-Hydroxy-3-polyprenylbenzoate + Diphosphate (R05000, EC 2.5.1.39). Catalysed by 4-hydroxybenzoate polyprenyltransferase: BDBG_04801.
2) 4-Hydroxy-3-polyprenylbenzoate => 3,4-Dihydroxy-5-polyprenylbenzoate. 4-Hydroxy-3-polyprenylbenzoate + 2 Reduced [2Fe-2S] ferredoxin + Oxygen + 2 H+ <=> 3,4-Dihydroxy-5-polyprenylbenzoate + 2 Oxidized [2Fe-2S] ferredoxin + H2O (R08770, EC 1.14.15.45). Catalysed by 4-hydroxy-3-polyprenylbenzoate 5-hydroxylase / 2-methoxy-6-polyprenylphenol 4-hydroxylase: BDBG_02240.
3) 3,4-Dihydroxy-5-polyprenylbenzoate => 3-Methoxy-4-hydroxy-5-polyprenylbenzoate. 3,4-Dihydroxy-5-polyprenylbenzoate + S-Adenosyl-L-methionine <=> 3-Methoxy-4-hydroxy-5-polyprenylbenzoate + S-Adenosyl-L-homocysteine (R08771, EC 2.1.1.114). Catalysed by polyprenyldihydroxybenzoate methyltransferase / 3-demethylubiquinol 3-O-methyltransferase: BDBG_02291.
4) 3-Methoxy-4-hydroxy-5-polyprenylbenzoate => 2-Polyprenyl-6-methoxyphenol. 3-Methoxy-4-hydroxy-5-polyprenylbenzoate <=> 2-Polyprenyl-6-methoxyphenol + CO2 (R08772, EC 4.1.1.130). Catalysed by 4-hydroxy-3-methoxy-5-polyprenylbenzoate decarboxylase: BDBG_06675.
5) 2-Polyprenyl-6-methoxyphenol => 2-Methoxy-6-all-trans-polyprenyl-1,4-benzoquinol. 2-Polyprenyl-6-methoxyphenol + 2 Reduced [2Fe-2S] ferredoxin + Oxygen + 2 H+ <=> 2-Methoxy-6-all-trans-polyprenyl-1,4-benzoquinol + 2 Oxidized [2Fe-2S] ferredoxin + H2O (R13426, EC 1.14.15.46). Catalysed by 4-hydroxy-3-polyprenylbenzoate 5-hydroxylase / 2-methoxy-6-polyprenylphenol 4-hydroxylase: BDBG_02240.
6) 2-Methoxy-6-all-trans-polyprenyl-1,4-benzoquinol => 5-Methoxy-2-methyl-3-(all-trans-polyprenyl)benzene-1,4-diol. S-Adenosyl-L-methionine + 2-Methoxy-6-all-trans-polyprenyl-1,4-benzoquinol <=> S-Adenosyl-L-homocysteine + 5-Methoxy-2-methyl-3-(all-trans-polyprenyl)benzene-1,4-diol (R09737, EC 2.1.1.201). Catalysed by 2-methoxy-6-polyprenyl-1,4-benzoquinol methylase: BDBG_02064.
7) 5-Methoxy-2-methyl-3-(all-trans-polyprenyl)benzene-1,4-diol => 2-Polyprenyl-3-methyl-6-methoxy-1,4-benzoquinone. Reaction R13456. No gene is listed for this step.
8) 2-Polyprenyl-3-methyl-6-methoxy-1,4-benzoquinone => 2-Polyprenyl-3-methyl-5-hydroxy-6-methoxy-1,4-benzoquinone. Reaction R13408. No gene is listed for this step.
9) 2-Polyprenyl-3-methyl-5-hydroxy-6-methoxy-1,4-benzoquinone => Ubiquinone. 2-Polyprenyl-3-methyl-5-hydroxy-6-methoxy-1,4-benzoquinone + S-Adenosyl-L-methionine <=> Ubiquinone + S-Adenosyl-L-homocysteine (R08781, EC 2.1.1.64). Catalysed by polyprenyldihydroxybenzoate methyltransferase / 3-demethylubiquinol 3-O-methyltransferase: BDBG_02291.

[Adenine ribonucleotide biosynthesis, IMP => ADP,ATP (module M00049, complete in this genome)]
1) IMP => N6-(1,2-Dicarboxyethyl)-AMP. GTP + IMP + L-Aspartate <=> GDP + Orthophosphate + N6-(1,2-Dicarboxyethyl)-AMP (R01135, EC 6.3.4.4). Catalysed by adenylosuccinate synthase: BDBG_03049.
2) N6-(1,2-Dicarboxyethyl)-AMP => AMP. N6-(1,2-Dicarboxyethyl)-AMP <=> Fumarate + AMP (R01083, EC 4.3.2.2). Catalysed by adenylosuccinate lyase: BDBG_03633.
3) AMP => ADP. ATP + AMP <=> 2 ADP (R00127, EC 2.7.4.3). Catalysed by adenylate kinase: BDBG_06047; adenylate kinase: BDBG_07663. Alternatively: Nucleoside triphosphate + AMP <=> NDP + ADP (R00333, EC 2.7.4.10). Catalysed by nucleoside-triphosphate--adenylate kinase: BDBG_09447.
4) ADP => ATP. ATP + NDP <=> ADP + Nucleoside triphosphate (R00331, EC 2.7.4.6). Catalysed by nucleoside-diphosphate kinase: BDBG_01361.

[Pyrimidine ribonucleotide biosynthesis, UMP => UDP/UTP,CDP/CTP (module M00052, complete in this genome)]
1) UMP <=> UDP. ATP + UMP <=> ADP + UDP (R00158, EC 2.7.4.14). Catalysed by UMP-CMP kinase: BDBG_07968.
2) UDP <=> UTP. ATP + UDP <=> ADP + UTP (R00156, EC 2.7.4.6). Catalysed by nucleoside-diphosphate kinase: BDBG_01361.
3) UTP => CTP. ATP + UTP + Ammonia <=> ADP + Orthophosphate + CTP (R00571, EC 6.3.4.2). Catalysed by CTP synthase: BDBG_08491. Alternatively: ATP + UTP + L-Glutamine + H2O <=> ADP + Orthophosphate + CTP + L-Glutamate (R00573, EC 6.3.4.2). Catalysed by CTP synthase: BDBG_08491.
4) CTP <=> CDP. ATP + CDP <=> ADP + CTP (R00570, EC 2.7.4.6). Catalysed by nucleoside-diphosphate kinase: BDBG_01361.

[Biotin biosynthesis, pimeloyl-ACP/CoA => biotin (module M00123, complete in this genome)]
1) Pimeloyl-[acyl-carrier protein] => 8-Amino-7-oxononanoate. Pimeloyl-[acyl-carrier protein] + L-Alanine <=> 8-Amino-7-oxononanoate + Acyl-carrier protein + CO2 (R10124, EC 2.3.1.47). Catalysed by 8-amino-7-oxononanoate synthase: BDBG_02034.
2) New starting compound: Pimeloyl-CoA => 8-Amino-7-oxononanoate. Pimeloyl-CoA + L-Alanine <=> 8-Amino-7-oxononanoate + CoA + CO2 (R03210, EC 2.3.1.47). Catalysed by 8-amino-7-oxononanoate synthase: BDBG_02034.
3) 8-Amino-7-oxononanoate => 7,8-Diaminononanoate. S-Adenosyl-L-methionine + 8-Amino-7-oxononanoate <=> S-Adenosyl-4-methylthio-2-oxobutanoate + 7,8-Diaminononanoate (R03231, EC 2.6.1.62). Catalysed by bifunctional dethiobiotin synthetase / spermidine---8-amino-7-oxononanoate transaminase: BDBG_02033.
4) 7,8-Diaminononanoate => Dethiobiotin. ATP + 7,8-Diaminononanoate + CO2 <=> ADP + Orthophosphate + Dethiobiotin (R03182, EC 6.3.3.3). Catalysed by bifunctional dethiobiotin synthetase / spermidine---8-amino-7-oxononanoate transaminase: BDBG_02033.
5) Dethiobiotin => Biotin. Dethiobiotin + Sulfur donor + 2 S-Adenosyl-L-methionine + 2 e- + 2 H+ <=> Biotin + 2 L-Methionine + 2 5'-Deoxyadenosine (R01078, EC 2.8.1.6). Catalysed by biotin synthase: BDBG_02032.

[Thiamine biosynthesis, pyridoxal-5P => TMP/thiamine/TPP (module M00898, complete in this genome)]
1) Glycine + NAD+ => ADP-5-ethyl-4-methylthiazole-2-carboxylate. NAD+ + Glycine + [Protein]-L-cysteine <=> ADP-5-ethyl-4-methylthiazole-2-carboxylate + Nicotinamide + [Protein]-dehydroalanine + 3 H2O (R10685, EC 2.4.2.60). Catalysed by cysteine-dependent adenosine diphosphate thiazole synthase: BDBG_03342.
2) ADP-5-ethyl-4-methylthiazole-2-carboxylate => 2-(2-Carboxy-4-methylthiazol-5-yl)ethyl phosphate. Reaction R10711. No gene is listed for this step.
3) New starting compound: Pyridoxal phosphate => 4-Amino-2-methyl-5-(phosphooxymethyl)pyrimidine. Pyridoxal phosphate + L-Histidine <=> 4-Amino-2-methyl-5-(phosphooxymethyl)pyrimidine (R10686). Catalysed by pyrimidine precursor biosynthesis enzyme: BDBG_03405.
4) 4-Amino-2-methyl-5-(phosphooxymethyl)pyrimidine => 4-Amino-5-hydroxymethyl-2-methylpyrimidine diphosphate. ATP + 4-Amino-2-methyl-5-(phosphooxymethyl)pyrimidine <=> ADP + 4-Amino-5-hydroxymethyl-2-methylpyrimidine diphosphate (R04509, EC 2.7.4.7). Catalysed by hydroxymethylpyrimidine/phosphomethylpyrimidine kinase / thiaminase: BDBG_09241.
5) 4-Amino-5-hydroxymethyl-2-methylpyrimidine diphosphate + 2-(2-Carboxy-4-methylthiazol-5-yl)ethyl phosphate => Thiamin monophosphate. 4-Amino-5-hydroxymethyl-2-methylpyrimidine diphosphate + 2-(2-Carboxy-4-methylthiazol-5-yl)ethyl phosphate <=> Thiamin monophosphate + Diphosphate + CO2 (R10712, EC 2.5.1.3). Catalysed by thiamine-phosphate diphosphorylase / hydroxyethylthiazole kinase: BDBG_08049.
6) Thiamin monophosphate => Thiamine. Reaction R02135. No gene is listed for this step.
7) Thiamine => Thiamin diphosphate. ATP + Thiamine <=> AMP + Thiamin diphosphate (R00619, EC 2.7.6.2). Catalysed by thiamine pyrophosphokinase: BDBG_05604.

[C1-unit interconversion, eukaryotes (module M00141, complete in this genome)]
1) Tetrahydrofolate => 5,10-Methylenetetrahydrofolate. 5,10-Methylenetetrahydrofolate + Glycine + H2O <=> Tetrahydrofolate + L-Serine (R00945, EC 2.1.2.1). Catalysed by glycine hydroxymethyltransferase: BDBG_00472, BDBG_08194.
2) 5,10-Methylenetetrahydrofolate <=> 5,10-Methenyltetrahydrofolate. 5,10-Methylenetetrahydrofolate + NADP+ <=> 5,10-Methenyltetrahydrofolate + NADPH (R01220, EC 1.5.1.5). Catalysed by methylenetetrahydrofolate dehydrogenase (NADP+) / methenyltetrahydrofolate cyclohydrolase / formyltetrahydrofolate synthetase: BDBG_02002.
3) 5,10-Methenyltetrahydrofolate <=> 10-Formyltetrahydrofolate. 5,10-Methenyltetrahydrofolate + H2O <=> 10-Formyltetrahydrofolate + H+ (R01655, EC 3.5.4.9). Catalysed by methylenetetrahydrofolate dehydrogenase (NADP+) / methenyltetrahydrofolate cyclohydrolase / formyltetrahydrofolate synthetase: BDBG_02002.
4) 10-Formyltetrahydrofolate => Tetrahydrofolate. Tetrahydrofolate + Formate + ATP <=> ADP + Orthophosphate + 10-Formyltetrahydrofolate (R00943, EC 6.3.4.3). Catalysed by methylenetetrahydrofolate dehydrogenase (NADP+) / methenyltetrahydrofolate cyclohydrolase / formyltetrahydrofolate synthetase: BDBG_02002.

[Glutathione biosynthesis, glutamate => glutathione (module M00118, complete in this genome)]
1) L-Glutamate => gamma-L-Glutamyl-L-cysteine. ATP + L-Glutamate + L-Cysteine <=> ADP + Orthophosphate + gamma-L-Glutamyl-L-cysteine (R00894, EC 6.3.2.2). Catalysed by glutamate---cysteine ligase catalytic subunit: BDBG_06587; glutamate---cysteine ligase regulatory subunit: BDBG_06630.
2) gamma-L-Glutamyl-L-cysteine => Glutathione. ATP + gamma-L-Glutamyl-L-cysteine + Glycine <=> ADP + Orthophosphate + Glutathione (R00497, EC 6.3.2.3). Catalysed by glutathione synthase: BDBG_03707.

[Lipoic acid biosynthesis, eukaryotes, octanoyl-ACP => dihydrolipoyl-H (module M00882, complete in this genome)]
1) Octanoyl-[acp] => [Glycine cleavage system H]-N6-octanoyl-L-lysine. Octanoyl-[acp] + Glycine cleavage system H <=> [Glycine cleavage system H]-N6-octanoyl-L-lysine + Acyl-carrier protein (R12428, EC 2.3.1.181). Catalysed by lipoyl(octanoyl) transferase 2: BDBG_06737.
2) [Glycine cleavage system H]-N6-octanoyl-L-lysine => Dihydrolipoylprotein. [Glycine cleavage system H]-N6-octanoyl-L-lysine + [Fe-S] cluster scaffold protein carrying a [4Fe-4S]2+ cluster + 2 S-Adenosyl-L-methionine + 2 Reduced [2Fe-2S] ferredoxin + 8 H+ <=> Dihydrolipoylprotein + [Fe-S] cluster scaffold protein + 2 Hydrogen sulfide + 4 Fe2+ + 2 L-Methionine + 2 5'-Deoxyadenosine + 2 Oxidized [2Fe-2S] ferredoxin (R12424, EC 2.8.1.8). Catalysed by lipoyl synthase: BDBG_06713.

[Heme biosynthesis, plants and bacteria, glutamate => heme (module M00121, partly present)]
1) L-Glutamate => L-Glutamyl-tRNA(Glu). tRNA(Glu) + L-Glutamate + ATP <=> L-Glutamyl-tRNA(Glu) + Diphosphate + AMP (R05578, EC 6.1.1.17). Catalysed by glutamyl-tRNA synthetase: BDBG_02695, BDBG_03141.
2) L-Glutamyl-tRNA(Glu) => (S)-4-Amino-5-oxopentanoate. Reaction R04109. No gene is listed for this step.
3) (S)-4-Amino-5-oxopentanoate => 5-Aminolevulinate. 5-Aminolevulinate <=> (S)-4-Amino-5-oxopentanoate (R02272, EC 5.4.3.8). Catalysed by glutamate-1-semialdehyde 2,1-aminomutase: BDBG_04949.
4) 5-Aminolevulinate => Porphobilinogen. Reaction R00036 (BDBG_09480), as in step 2 of module M00868.
5) Porphobilinogen => Hydroxymethylbilane. Reaction R00084 (BDBG_04414), as in step 3 of module M00868.
6) Hydroxymethylbilane => Uroporphyrinogen III. Reaction R03165 (BDBG_00304), as in step 4 of module M00868.
7) Uroporphyrinogen III => Coproporphyrinogen III. Reaction R03197 (BDBG_09013), as in step 5 of module M00868.
8) Coproporphyrinogen III => Protoporphyrinogen IX. Reaction R03220 (BDBG_06053), as in step 6 of module M00868.
9) Protoporphyrinogen IX => Protoporphyrin. Reaction R03222 (BDBG_03335), as in step 7 of module M00868.
10) Protoporphyrin => Heme. Reaction R00310 (BDBG_08445), as in step 8 of module M00868.

[Riboflavin biosynthesis, fungi, GTP => riboflavin/FMN/FAD (module M00911, partly present)]
1) GTP => 2,5-Diamino-6-(5-phospho-D-ribosylamino)pyrimidin-4(3H)-one. GTP + 4 H2O <=> Formate + 2,5-Diamino-6-(5-phospho-D-ribosylamino)pyrimidin-4(3H)-one + 2 Orthophosphate (R00425, EC 3.5.4.25). Catalysed by GTP cyclohydrolase II: BDBG_03817.
2) 2,5-Diamino-6-(5-phospho-D-ribosylamino)pyrimidin-4(3H)-one => 2,5-Diamino-6-(5-phospho-D-ribitylamino)pyrimidin-4(3H)-one. 2,5-Diamino-6-(5-phospho-D-ribosylamino)pyrimidin-4(3H)-one + NADH + H+ <=> 2,5-Diamino-6-(5-phospho-D-ribitylamino)pyrimidin-4(3H)-one + NAD+ (R09375, EC 1.1.1.302). Catalysed by 2,5-diamino-6-(ribosylamino)-4(3H)-pyrimidinone 5'-phosphate reductase: BDBG_09154. Alternatively: 2,5-Diamino-6-(5-phospho-D-ribosylamino)pyrimidin-4(3H)-one + NADPH + H+ <=> 2,5-Diamino-6-(5-phospho-D-ribitylamino)pyrimidin-4(3H)-one + NADP+ (R09376, EC 1.1.1.302). Catalysed by 2,5-diamino-6-(ribosylamino)-4(3H)-pyrimidinone 5'-phosphate reductase: BDBG_09154.
3) 2,5-Diamino-6-(5-phospho-D-ribitylamino)pyrimidin-4(3H)-one => 5-Amino-6-(5'-phospho-D-ribitylamino)uracil. Reaction R09377. No gene is listed for this step.
4) 5-Amino-6-(5'-phospho-D-ribitylamino)uracil => 5-Amino-6-(1-D-ribitylamino)uracil. Reaction R07280. No gene is listed for this step.
5) New starting compound: D-Ribulose 5-phosphate => L-3,4-Dihydroxybutan-2-one 4-phosphate. D-Ribulose 5-phosphate <=> L-3,4-Dihydroxybutan-2-one 4-phosphate + Formate (R07281, EC 4.1.99.12). Catalysed by 3,4-dihydroxy 2-butanone 4-phosphate synthase: BDBG_03609.
6) 5-Amino-6-(1-D-ribitylamino)uracil + L-3,4-Dihydroxybutan-2-one 4-phosphate => 6,7-Dimethyl-8-(D-ribityl)lumazine. 5-Amino-6-(1-D-ribitylamino)uracil + L-3,4-Dihydroxybutan-2-one 4-phosphate <=> 6,7-Dimethyl-8-(D-ribityl)lumazine + 2 H2O + Orthophosphate (R04457, EC 2.5.1.78). Catalysed by 6,7-dimethyl-8-ribityllumazine synthase: BDBG_01707.
7) 6,7-Dimethyl-8-(D-ribityl)lumazine => Riboflavin. 2 6,7-Dimethyl-8-(D-ribityl)lumazine <=> Riboflavin + 5-Amino-6-(1-D-ribitylamino)uracil (R00066, EC 2.5.1.9). Catalysed by riboflavin synthase: BDBG_06323.
8) Riboflavin => FMN. ATP + Riboflavin <=> ADP + FMN (R00549, EC 2.7.1.26). Catalysed by riboflavin kinase: BDBG_05439.
9) FMN => FAD. ATP + FMN <=> Diphosphate + FAD (R00161, EC 2.7.7.2). Catalysed by FAD synthetase: BDBG_06538.

[Siroheme biosynthesis, glutamyl-tRNA => siroheme (module M00846, partly present)]
1) L-Glutamyl-tRNA(Glu) => (S)-4-Amino-5-oxopentanoate. Reaction R04109. No gene is listed for this step.
2) (S)-4-Amino-5-oxopentanoate => 5-Aminolevulinate. Reaction R02272 (BDBG_04949), as in step 3 of module M00121.
3) 5-Aminolevulinate => Porphobilinogen. Reaction R00036 (BDBG_09480), as in step 2 of module M00868.
4) Porphobilinogen => Hydroxymethylbilane. Reaction R00084 (BDBG_04414), as in step 3 of module M00868.
5) Hydroxymethylbilane => Uroporphyrinogen III. Reaction R03165 (BDBG_00304), as in step 4 of module M00868.
6) Uroporphyrinogen III => Precorrin 2. 2 S-Adenosyl-L-methionine + Uroporphyrinogen III <=> 2 S-Adenosyl-L-homocysteine + Precorrin 2 (R03194, EC 2.1.1.107). Catalysed by uroporphyrin-III C-methyltransferase: BDBG_06719.
7) Precorrin 2 => Sirohydrochlorin. Precorrin 2 + NAD+ <=> Sirohydrochlorin + NADH + H+ (R03947, EC 1.3.1.76). Catalysed by precorrin-2 dehydrogenase / sirohydrochlorin ferrochelatase: BDBG_05735.
8) Sirohydrochlorin => Siroheme. Siroheme + 2 H+ <=> Fe2+ + Sirohydrochlorin (R02864, EC 4.99.1.4). Catalysed by precorrin-2 dehydrogenase / sirohydrochlorin ferrochelatase: BDBG_05735.

[Heme biosynthesis, bacteria, glutamyl-tRNA => coproporphyrin III => heme (module M00926, partly present)]
1) L-Glutamyl-tRNA(Glu) => (S)-4-Amino-5-oxopentanoate. Reaction R04109. No gene is listed for this step.
2) (S)-4-Amino-5-oxopentanoate => 5-Aminolevulinate. Reaction R02272 (BDBG_04949), as in step 3 of module M00121.
3) 5-Aminolevulinate => Porphobilinogen. Reaction R00036 (BDBG_09480), as in step 2 of module M00868.
4) Porphobilinogen => Hydroxymethylbilane. Reaction R00084 (BDBG_04414), as in step 3 of module M00868.
5) Hydroxymethylbilane => Uroporphyrinogen III. Reaction R03165 (BDBG_00304), as in step 4 of module M00868.
6) Uroporphyrinogen III => Coproporphyrinogen III. Reaction R03197 (BDBG_09013), as in step 5 of module M00868.
7) Coproporphyrinogen III => Coproporphyrin III. Coproporphyrinogen III + 3 Oxygen <=> Coproporphyrin III + 3 Hydrogen peroxide (R04178, EC 1.3.3.15). Catalysed by protoporphyrinogen/coproporphyrinogen III oxidase: BDBG_03335.
8) Coproporphyrin III => Fe-coproporphyrin III. Fe-coproporphyrin III + 2 H+ <=> Coproporphyrin III + Fe2+ (R11329, EC 4.99.1.9). Catalysed by protoporphyrin/coproporphyrin ferrochelatase: BDBG_08445.
9) Fe-coproporphyrin III => Heme. Reaction R11522. No gene is listed for this step.

[NAD biosynthesis, tryptophan => quinolinate => NAD (module M00912, partly present)]
1) L-Tryptophan => L-Formylkynurenine. L-Tryptophan + Oxygen <=> L-Formylkynurenine (R00678, EC 1.13.11.52). Catalysed by indoleamine 2,3-dioxygenase: BDBG_04038, BDBG_06623.
2) L-Formylkynurenine => L-Kynurenine. Reaction R01959. No gene is listed for this step.
3) L-Kynurenine => 3-Hydroxy-L-kynurenine. L-Kynurenine + Oxygen + NADPH + H+ <=> 3-Hydroxy-L-kynurenine + NADP+ + H2O (R01960, EC 1.14.13.9). Catalysed by kynurenine 3-monooxygenase: BDBG_09356.
4) 3-Hydroxy-L-kynurenine => 3-Hydroxyanthranilate. 3-Hydroxy-L-kynurenine + H2O <=> 3-Hydroxyanthranilate + L-Alanine (R02668, EC 3.7.1.3). Catalysed by kynureninase: BDBG_07082.
5) 3-Hydroxyanthranilate => 2-Amino-3-carboxymuconate semialdehyde. 3-Hydroxyanthranilate + Oxygen <=> 2-Amino-3-carboxymuconate semialdehyde (R02665, EC 1.13.11.6). Catalysed by 3-hydroxyanthranilate 3,4-dioxygenase: BDBG_04265.
6) 2-Amino-3-carboxymuconate semialdehyde => Quinolinate. Quinolinate + H2O <=> 2-Amino-3-carboxymuconate semialdehyde (R04293). Non-enzymatic.
7) Quinolinate => Nicotinate D-ribonucleotide. Nicotinate D-ribonucleotide + Diphosphate + CO2 <=> Quinolinate + 5-Phospho-alpha-D-ribose 1-diphosphate (R03348, EC 2.4.2.19). Catalysed by nicotinate-nucleotide pyrophosphorylase (carboxylating): BDBG_08974.
8) Nicotinate D-ribonucleotide => Deamino-NAD+. ATP + Nicotinate D-ribonucleotide <=> Diphosphate + Deamino-NAD+ (R03005, EC 2.7.7.1, 2.7.7.18). Catalysed by nicotinamide mononucleotide adenylyltransferase: BDBG_02055.
9) Deamino-NAD+ => NAD+. ATP + Deamino-NAD+ + L-Glutamine + H2O <=> AMP + Diphosphate + NAD+ + L-Glutamate (R00257, EC 6.3.5.1). Catalysed by NAD+ synthase (glutamine-hydrolysing): BDBG_08622.

[Ascorbate biosynthesis, animals, glucose-1P => ascorbate (module M00129, partly present)]
1) D-Glucose 1-phosphate => UDP-glucose. UTP + D-Glucose 1-phosphate <=> Diphosphate + UDP-glucose (R00289, EC 2.7.7.9). Catalysed by UTP--glucose-1-phosphate uridylyltransferase: BDBG_04728.
2) UDP-glucose => UDP-glucuronate. Reaction R00286. No gene is listed for this step.
3) UDP-glucuronate => beta-D-Glucuronoside. Reaction R01383. No gene is listed for this step.
4) beta-D-Glucuronoside => D-Glucuronate. Reaction R01478. No gene is listed for this step.
5) D-Glucuronate => L-Gulonate. L-Gulonate + NADP+ <=> D-Glucuronate + NADPH + H+ (R01481, EC 1.1.1.2). Catalysed by alcohol dehydrogenase (NADP+): BDBG_04035, BDBG_05913.
6) L-Gulonate => L-Gulono-1,4-lactone. L-Gulono-1,4-lactone + H2O <=> L-Gulonate (R02933, EC 3.1.1.17). Catalysed by gluconolactonase: BDBG_08531.
7) L-Gulono-1,4-lactone => Ascorbate. L-Gulono-1,4-lactone + Oxygen <=> L-xylo-Hexulonolactone + Hydrogen peroxide (R03184, EC 1.1.3.8). Catalysed by L-gulonolactone oxidase: BDBG_07089. Then: Ascorbate <=> L-xylo-Hexulonolactone (R00647). Non-enzymatic. Alternatively: L-Gulono-1,4-lactone + Oxygen <=> Ascorbate + Hydrogen peroxide (R10053, EC 1.1.3.8). Catalysed by L-gulonolactone oxidase: BDBG_07089.

[Pantothenate biosynthesis, valine/L-aspartate => pantothenate (module M00119, partly present)]
1) L-Valine <=> 3-Methyl-2-oxobutanoic acid. L-Valine + 2-Oxoglutarate <=> 3-Methyl-2-oxobutanoic acid + L-Glutamate (R01214, EC 2.6.1.42). Catalysed by branched-chain amino acid aminotransferase: BDBG_03972, BDBG_04778.
2) 3-Methyl-2-oxobutanoic acid => 2-Dehydropantoate. 5,10-Methylenetetrahydrofolate + 3-Methyl-2-oxobutanoic acid + H2O <=> Tetrahydrofolate + 2-Dehydropantoate (R01226, EC 2.1.2.11). Catalysed by 3-methyl-2-oxobutanoate hydroxymethyltransferase: BDBG_02168.
3) 2-Dehydropantoate => (R)-Pantoate. (R)-Pantoate + NADP+ <=> 2-Dehydropantoate + NADPH + H+ (R02472, EC 1.1.1.169). Catalysed by 2-dehydropantoate 2-reductase: BDBG_06672.
4) New starting compound: L-Aspartate => beta-Alanine. Reaction R00489. No gene is listed for this step.
5) (R)-Pantoate + beta-Alanine => Pantothenate. ATP + (R)-Pantoate + beta-Alanine <=> AMP + Diphosphate + Pantothenate (R02473, EC 6.3.2.1). Catalysed by pantoate--beta-alanine ligase: BDBG_01090.

[Coenzyme A biosynthesis, pantothenate => CoA (module M00120, partly present)]
1) Pantothenate => D-4'-Phosphopantothenate. ATP + Pantothenate <=> ADP + D-4'-Phosphopantothenate (R03018, EC 2.7.1.33). Catalysed by type II pantothenate kinase: BDBG_00816.
2) D-4'-Phosphopantothenate => (R)-4'-Phosphopantothenoyl-L-cysteine. ATP + D-4'-Phosphopantothenate + L-Cysteine <=> AMP + Diphosphate + (R)-4'-Phosphopantothenoyl-L-cysteine (R04230, EC 6.3.2.51). Catalysed by phosphopantothenate---cysteine ligase (ATP): BDBG_00825.
3) (R)-4'-Phosphopantothenoyl-L-cysteine => Pantetheine 4'-phosphate. (R)-4'-Phosphopantothenoyl-L-cysteine <=> Pantetheine 4'-phosphate + CO2 (R03269, EC 4.1.1.36). Catalysed by phosphopantothenoylcysteine decarboxylase: BDBG_07327.
4) Pantetheine 4'-phosphate => Dephospho-CoA. Reaction R03035. No gene is listed for this step.
5) Dephospho-CoA => CoA. ATP + Dephospho-CoA <=> ADP + CoA (R00130, EC 2.7.1.24). Catalysed by dephospho-CoA kinase: BDBG_01559.

[Molybdenum cofactor biosynthesis, GTP => molybdenum cofactor (module M00880, partly present)]
1) GTP => (8S)-3',8-Cyclo-7,8-dihydroguanosine 5'-triphosphate. GTP + S-Adenosyl-L-methionine + Reduced acceptor <=> (8S)-3',8-Cyclo-7,8-dihydroguanosine 5'-triphosphate + 5'-Deoxyadenosine + L-Methionine + Acceptor (R09394, EC 4.1.99.22). Catalysed by GTP 3',8-cyclase: BDBG_07593.
2) (8S)-3',8-Cyclo-7,8-dihydroguanosine 5'-triphosphate => Precursor Z. Reaction R11372. No gene is listed for this step.
3) Precursor Z => Molybdopterin. Precursor Z + 2 Thiocarboxy-[sulfur-carrier protein] <=> Molybdopterin + 2 Sulfur-carrier protein (R09395, EC 2.8.1.12). Catalysed by molybdopterin synthase catalytic subunit: BDBG_06807.
4) Molybdopterin => Adenylated molybdopterin. ATP + Molybdopterin <=> Diphosphate + Adenylated molybdopterin (R09726, EC 2.7.7.75). Catalysed by gephyrin: BDBG_06495.
5) Adenylated molybdopterin => Molybdoenzyme molybdenum cofactor. Adenylated molybdopterin + Molybdate <=> Molybdoenzyme molybdenum cofactor + AMP + H2O (R09735, EC 2.10.1.1). Catalysed by gephyrin: BDBG_06495.

[Further reactions]
  Malonyl-[acp] methyl ester => 3-Ketoglutaryl-[acp] methyl ester. Malonyl-[acp] methyl ester + Malonyl-[acyl-carrier protein] <=> 3-Ketoglutaryl-[acp] methyl ester + CO2 + Acyl-carrier protein (R10115, EC 2.3.1.179). Catalysed by 3-oxoacyl-[acyl-carrier-protein] synthase II: BDBG_08040.
  3-Ketoglutaryl-[acp] methyl ester => 3-Hydroxyglutaryl-[acp] methyl ester. 3-Ketoglutaryl-[acp] methyl ester + NADPH + H+ <=> 3-Hydroxyglutaryl-[acp] methyl ester + NADP+ (R10116, EC 1.1.1.100). Catalysed by 3-oxoacyl-[acyl-carrier protein] reductase: BDBG_06385, BDBG_07433.
  Glutaryl-[acp] methyl ester => 3-Ketopimeloyl-[acp] methyl ester. Glutaryl-[acp] methyl ester + Malonyl-[acyl-carrier protein] <=> 3-Ketopimeloyl-[acp] methyl ester + CO2 + Acyl-carrier protein (R10119, EC 2.3.1.179). Catalysed by 3-oxoacyl-[acyl-carrier-protein] synthase II: BDBG_08040.
  3-Ketopimeloyl-[acp] methyl ester => 3-Hydroxypimeloyl-[acp] methyl ester. 3-Ketopimeloyl-[acp] methyl ester + NADPH + H+ <=> 3-Hydroxypimeloyl-[acp] methyl ester + NADP+ (R10120, EC 1.1.1.100). Catalysed by 3-oxoacyl-[acyl-carrier protein] reductase: BDBG_06385, BDBG_07433.
  5-Methoxy-2-methyl-3-(all-trans-polyprenyl)benzene-1,4-diol => 3-Demethylubiquinol. 5-Methoxy-2-methyl-3-(all-trans-polyprenyl)benzene-1,4-diol + Reduced acceptor + Oxygen <=> 3-Demethylubiquinol + Acceptor + H2O (R12067, EC 1.14.99.60). Catalysed by 3-demethoxyubiquinol 3-hydroxylase: BDBG_05133.
  D-Fructose 6-phosphate => D-Mannose 6-phosphate. D-Mannose 6-phosphate <=> D-Fructose 6-phosphate (R00772, EC 5.3.1.8). Catalysed by mannose-6-phosphate isomerase: BDBG_03815.
  D-Mannose 6-phosphate <=> D-Mannose 1-phosphate (R01818, EC 5.4.2.8). Catalysed by phosphomannomutase: BDBG_01752.
  D-Mannose 1-phosphate => GDP-mannose. GTP + D-Mannose 1-phosphate <=> Diphosphate + GDP-mannose (R00885, EC 2.7.7.13). Catalysed by mannose-1-phosphate guanylyltransferase: BDBG_03451, BDBG_07224.
  6-(Hydroxymethyl)-7,8-dihydropterin => Dihydropteroate. 6-(Hydroxymethyl)-7,8-dihydropterin + 4-Aminobenzoate <=> Dihydropteroate + H2O (R03066, EC 2.5.1.15). Catalysed by 2-amino-4-hydroxy-6-hydroxymethyldihydropteridine diphosphokinase / dihydropteroate synthase: BDBG_06984.
  6-Hydroxymethyl-7,8-dihydropterin diphosphate => Dihydropteroate. 6-Hydroxymethyl-7,8-dihydropterin diphosphate + 4-Aminobenzoate <=> Diphosphate + Dihydropteroate (R03067, EC 2.5.1.15). Catalysed by 2-amino-4-hydroxy-6-hydroxymethyldihydropteridine diphosphokinase / dihydropteroate synthase: BDBG_06984.
  Dihydropteroate => Dihydrofolate. ATP + Dihydropteroate + L-Glutamate <=> ADP + Orthophosphate + Dihydrofolate (R02237, EC 6.3.2.12, 6.3.2.17). Catalysed by folylpolyglutamate synthase: BDBG_07118; dihydrofolate synthase: BDBG_04871.
  2-Oxo-3-hydroxy-4-phosphobutanoate <=> O-Phospho-4-hydroxy-L-threonine. O-Phospho-4-hydroxy-L-threonine + 2-Oxoglutarate <=> 2-Oxo-3-hydroxy-4-phosphobutanoate + L-Glutamate (R05085, EC 2.6.1.52). Catalysed by phosphoserine aminotransferase: BDBG_09385.
  Pyridoxine phosphate => Pyridoxal phosphate. Pyridoxine phosphate + Oxygen <=> Hydrogen peroxide + Pyridoxal phosphate (R00278, EC 1.4.3.5). Catalysed by pyridoxamine 5'-phosphate oxidase: BDBG_01093.
  L-Glutamine => Carbamoyl phosphate. 2 ATP + L-Glutamine + HCO3- + H2O <=> 2 ADP + Orthophosphate + L-Glutamate + Carbamoyl phosphate (R00575, EC 6.3.5.5). Catalysed by carbamoyl-phosphate synthase large subunit: BDBG_04430; carbamoyl-phosphate synthase small subunit: BDBG_03853; carbamoyl-phosphate synthase / aspartate carbamoyltransferase: BDBG_01634.
  Carbamoyl phosphate => N-Carbamoyl-L-aspartate. Carbamoyl phosphate + L-Aspartate <=> Orthophosphate + N-Carbamoyl-L-aspartate (R01397, EC 2.1.3.2). Catalysed by carbamoyl-phosphate synthase / aspartate carbamoyltransferase: BDBG_01634.
  N-Carbamoyl-L-aspartate => (S)-Dihydroorotate. (S)-Dihydroorotate + H2O <=> N-Carbamoyl-L-aspartate (R01993, EC 3.5.2.3). Catalysed by dihydroorotase: BDBG_06897.
  Orotate + 5-Phospho-alpha-D-ribose 1-diphosphate => Orotidine 5'-phosphate. Orotidine 5'-phosphate + Diphosphate <=> Orotate + 5-Phospho-alpha-D-ribose 1-diphosphate (R01870, EC 2.4.2.10). Catalysed by orotate phosphoribosyltransferase: BDBG_01748.
  3-Aminopropanal => beta-Alanine. 3-Aminopropanal + NAD+ + H2O <=> beta-Alanine + NADH + H+ (R00904, EC 1.2.1.3). Catalysed by aldehyde dehydrogenase (NAD+): BDBG_00510, BDBG_01644.
  8-Amino-7-(carboxyamino)nonanoate => Dethiobiotin. 8-Amino-7-(carboxyamino)nonanoate + ATP <=> Dethiobiotin + ADP + Orthophosphate (R12934, EC 6.3.3.3). Catalysed by bifunctional dethiobiotin synthetase / spermidine---8-amino-7-oxononanoate transaminase: BDBG_02033.
  [Lipoyl-carrier protein E2]-N6-octanoyl-L-lysine => Enzyme N6-(dihydrolipoyl)lysine. [Lipoyl-carrier protein E2]-N6-octanoyl-L-lysine + [Fe-S] cluster scaffold protein carrying a [4Fe-4S]2+ cluster + 2 S-Adenosyl-L-methionine + 2 Reduced [2Fe-2S] ferredoxin + 8 H+ <=> Enzyme N6-(dihydrolipoyl)lysine + [Fe-S] cluster scaffold protein + 2 Hydrogen sulfide + 4 Fe2+ + 2 L-Methionine + 2 5'-Deoxyadenosine + 2 Oxidized [2Fe-2S] ferredoxin (R12423, EC 2.8.1.8). Catalysed by lipoyl synthase: BDBG_06713.
  D-Ribose 5-phosphate + D-Glyceraldehyde 3-phosphate + L-Glutamine => Pyridoxal phosphate. D-Ribose 5-phosphate + D-Glyceraldehyde 3-phosphate + L-Glutamine <=> Pyridoxal phosphate + L-Glutamate + 3 H2O + Orthophosphate (R10089, EC 4.3.3.6). Catalysed by pyridoxal 5'-phosphate synthase pdxS subunit: BDBG_08501; pyridoxal 5'-phosphate synthase pdxT subunit: BDBG_08090.
  7,8-Dihydroneopterin 3'-triphosphate => 7,8-Dihydroneopterin. 7,8-Dihydroneopterin 3'-triphosphate + 3 H2O <=> 7,8-Dihydroneopterin + 3 Orthophosphate (R04620, EC 3.1.3.1). Catalysed by alkaline phosphatase D: BDBG_01319, BDBG_06932, BDBG_17730.
  Chorismate => 4-Amino-4-deoxychorismate. Chorismate + L-Glutamine <=> 4-Amino-4-deoxychorismate + L-Glutamate (R01716, EC 2.6.1.85). Catalysed by para-aminobenzoate synthetase: BDBG_07753.
  4-Amino-4-deoxychorismate => 4-Aminobenzoate. 4-Amino-4-deoxychorismate <=> 4-Aminobenzoate + Pyruvate (R05553, EC 4.1.3.38). Catalysed by 4-amino-4-deoxychorismate lyase: BDBG_05178, BDBG_05184.
  Phylloquinone => Phylloquinol. Phylloquinone + NADH + H+ <=> Phylloquinol + NAD+ (R03816, EC 1.6.5.2). Catalysed by NAD(P)H dehydrogenase (quinone): BDBG_04491.
  Heme => Heme O. Heme + H2O + trans,trans-Farnesyl diphosphate <=> Heme O + Diphosphate (R07411, EC 2.5.1.141). Catalysed by heme o synthase: BDBG_02454.
  Heme O => Heme A. Heme O + H2O + 2 Acceptor <=> Heme A + 2 Reduced acceptor (R07412, EC 1.17.99.9). Catalysed by heme a synthase: BDBG_03447.
  GTP => 7,8-Dihydroneopterin 3'-triphosphate. GTP + H2O <=> 7,8-Dihydroneopterin 3'-triphosphate + Formate (R00424, EC 3.5.4.16). Catalysed by GTP cyclohydrolase IA: BDBG_01410.
  4-Methyl-5-(2-phosphooxyethyl)thiazole + 4-Amino-5-hydroxymethyl-2-methylpyrimidine diphosphate => Thiamin monophosphate. 4-Amino-5-hydroxymethyl-2-methylpyrimidine diphosphate + 4-Methyl-5-(2-phosphooxyethyl)thiazole <=> Diphosphate + Thiamin monophosphate (R03223, EC 2.5.1.3). Catalysed by thiamine-phosphate diphosphorylase / hydroxyethylthiazole kinase: BDBG_08049.
  Menaquinone => Menaquinol. Menaquinone + H+ + NADH <=> Menaquinol + NAD+ (R02964, EC 1.6.5.2). Catalysed by NAD(P)H dehydrogenase (quinone): BDBG_04491.
  NAD+ => NADP+. ATP + NAD+ <=> ADP + NADP+ (R00104, EC 2.7.1.23). Catalysed by NAD+ kinase: BDBG_00741, BDBG_08268.
  6-Hydroxymethyl-7,8-dihydropterin diphosphate => N-[(7,8-Dihydropterin-6-yl)methyl]-4-(beta-D-ribofuranosyl)aniline 5'-phosphate. 6-Hydroxymethyl-7,8-dihydropterin diphosphate + 4-(beta-D-Ribofuranosyl)aniline 5'-phosphate <=> N-[(7,8-Dihydropterin-6-yl)methyl]-4-(beta-D-ribofuranosyl)aniline 5'-phosphate + Diphosphate (R10339, EC 2.5.1.105). Catalysed by 7,8-dihydropterin-6-yl-methyl-4-(beta-D-ribofuranosyl)aminobenzene 5'-phosphate synthase: BDBG_07083.
  Tetrahydrofolate <=> THF-L-glutamate. ATP + Tetrahydrofolate + L-Glutamate <=> ADP + Orthophosphate + THF-L-glutamate (R00942, EC 6.3.2.17). Catalysed by folylpolyglutamate synthase: BDBG_07118.
  Thiamine => 5-(2-Hydroxyethyl)-4-methylthiazole + 4-Amino-5-hydroxymethyl-2-methylpyrimidine. Thiamine + H2O <=> 4-Amino-5-hydroxymethyl-2-methylpyrimidine + 5-(2-Hydroxyethyl)-4-methylthiazole + H+ (R02133, EC 3.5.99.2). Catalysed by hydroxymethylpyrimidine/phosphomethylpyrimidine kinase / thiaminase: BDBG_09241.
  4-Amino-5-hydroxymethyl-2-methylpyrimidine => 4-Amino-2-methyl-5-(phosphooxymethyl)pyrimidine. ATP + 4-Amino-5-hydroxymethyl-2-methylpyrimidine <=> ADP + 4-Amino-2-methyl-5-(phosphooxymethyl)pyrimidine (R03471, EC 2.7.1.49). Catalysed by hydroxymethylpyrimidine/phosphomethylpyrimidine kinase / thiaminase: BDBG_09241.
  5-(2-Hydroxyethyl)-4-methylthiazole => 4-Methyl-5-(2-phosphooxyethyl)thiazole. ATP + 5-(2-Hydroxyethyl)-4-methylthiazole <=> ADP + 4-Methyl-5-(2-phosphooxyethyl)thiazole (R04448, EC 2.7.1.50). Catalysed by thiamine-phosphate diphosphorylase / hydroxyethylthiazole kinase: BDBG_08049.
  Enzyme N6-(dihydrolipoyl)lysine <=> Enzyme N6-(lipoyl)lysine. Enzyme N6-(dihydrolipoyl)lysine + NAD+ <=> Enzyme N6-(lipoyl)lysine + NADH + H+ (R07618, EC 1.8.1.4). Catalysed by dihydrolipoyl dehydrogenase: BDBG_05112.
  Pyridoxal <=> Pyridoxal phosphate. ATP + Pyridoxal <=> ADP + Pyridoxal phosphate (R00174, EC 2.7.1.35). Catalysed by pyridoxine kinase: BDBG_04462.
  L-Methionine => S-Adenosyl-L-methionine. Orthophosphate + Diphosphate + S-Adenosyl-L-methionine <=> ATP + L-Methionine + H2O (R00177, EC 2.5.1.6). Catalysed by S-adenosylmethionine synthetase: BDBG_01523, BDBG_09319.
  Nicotinate => Nicotinate D-ribonucleotide. Nicotinate D-ribonucleotide + Diphosphate + ADP + Orthophosphate <=> Nicotinate + 5-Phospho-alpha-D-ribose 1-diphosphate + ATP + H2O + H+ (R01724, EC 6.3.4.21). Catalysed by nicotinate phosphoribosyltransferase: BDBG_08786.
  Pyridoxine <=> Pyridoxine phosphate. ATP + Pyridoxine <=> ADP + Pyridoxine phosphate (R01909, EC 2.7.1.35). Catalysed by pyridoxine kinase: BDBG_04462.
  3-(4-Hydroxyphenyl)pyruvate => Homogentisate. 3-(4-Hydroxyphenyl)pyruvate + Oxygen <=> Homogentisate + CO2 (R02521, EC 1.13.11.27). Catalysed by 4-hydroxyphenylpyruvate dioxygenase: BDBG_03443, BDBG_03527.
  L-Cysteine => [Enzyme]-S-sulfanylcysteine. [Enzyme]-cysteine + L-Cysteine <=> [Enzyme]-S-sulfanylcysteine + L-Alanine (R07460, EC 2.8.1.7). Catalysed by cysteine desulfurase: BDBG_17421.
  Octanoic acid => [Lipoyl-carrier protein E2]-N6-octanoyl-L-lysine. ATP + Octanoic acid + Lipoyl-carrier protein E2 <=> [Lipoyl-carrier protein E2]-N6-octanoyl-L-lysine + AMP + Diphosphate (R12429, EC 6.3.1.20). Catalysed by lipoate---protein ligase: BDBG_02571.
  THF-polyglutamate <=> THF-polyglutamate. ATP + THF-polyglutamate(n) + L-Glutamate <=> ADP + Orthophosphate + THF-polyglutamate(n+1) (R04241, EC 6.3.2.17). Catalysed by folylpolyglutamate synthase: BDBG_07118.

[Modules complete in this genome]
  Ubiquinone biosynthesis, eukaryotes, 4-hydroxybenzoate + polyprenyl-PP => ubiquinone (M00128)
  Adenine ribonucleotide biosynthesis, IMP => ADP,ATP (M00049)
  Pyrimidine ribonucleotide biosynthesis, UMP => UDP/UTP,CDP/CTP (M00052)
  C1-unit interconversion, eukaryotes (M00141)
  Glutathione biosynthesis, glutamate => glutathione (M00118)
  Biotin biosynthesis, pimeloyl-ACP/CoA => biotin (M00123)
  Heme biosynthesis, animals and fungi, glycine => heme (M00868)
  Lipoic acid biosynthesis, eukaryotes, octanoyl-ACP => dihydrolipoyl-H (M00882)
  Pyridoxal phosphate biosynthesis, R5P + glyceraldehyde-3P + glutamine => pyridoxal-P (M00916)
  Thiamine biosynthesis, pyridoxal-5P => TMP/thiamine/TPP (M00898)
